One subsystem of UTI89 (AuReMe/MeneVal), a genome-scale metabolic model of an organism or community that the file does not name: 5 reactions and 11 genes.

1. hypothetical protein
   D-sedoheptulose 1,7-bisphosphate <-> glycerone phosphate + D-erythrose 4-phosphate  (cytosol)
   Genes: (UTI89_C3308) or (UTI89_C2371) or (UTI89_C4005) or (UTI89_C4203)

2. transketolase II
   D-erythrose 4-phosphate + D-xylulose 5-phosphate <-> β-D-fructofuranose 6-phosphate + D-glyceraldehyde 3-phosphate  (cytosol)
   Genes: (UTI89_C2789 and UTI89_C4400) or (UTI89_C3323) or (UTI89_C4400) or (UTI89_C2789)

3. transketolase II
   D-sedoheptulose 7-phosphate + D-glyceraldehyde 3-phosphate <-> D-ribose 5-phosphate + D-xylulose 5-phosphate  (cytosol)
   Genes: (UTI89_C2789 and UTI89_C4400) or (UTI89_C3323) or (UTI89_C4400) or (UTI89_C2789)

4. ribose 5-phosphate isomerase B
   D-ribose 5-phosphate <-> D-ribulose 5-phosphate  (cytosol)
   Genes: (UTI89_C3300) or (UTI89_C4685)

5. D-ribulose-5-phosphate 3-epimerase
   D-ribulose 5-phosphate <-> D-xylulose 5-phosphate  (cytosol)
   Genes: (UTI89_C3884) or (UTI89_C4681)

Subsystem: pentose phosphate pathway (non-oxidative branch) II